Cholesterol metabolism in Homo sapiens
Subsystem of HCC_2998_Zielinski_2017_core (PhysiCelldFBA/dfba_sbml_models), a genome-scale metabolic model of Homo sapiens. It holds 15 reactions and 14 genes.
The model file names no subsystems; reactions are grouped by the subsystem or pathway that their identifiers have in BiGG, VMH, KEGG or MetaCyc, so a group may be only a fragment of its pathway.

- 4,4-dimethylzymosterol + 3 H+ + 3 NADPH + 3 O2 -> 4-Methylzymosterol intermediate 1 + 4 H2O + 3 NADP+ in the endoplasmic reticulum. C-4 sterol methyl oxidase (4,4-dimethylzymosterol), encoded by MSMO1.
- 4-Methylzymosterol intermediate 1 + NADP+ -> 4-Methylzymosterol intermediate 2 + CO2 + H+ + NADPH in the endoplasmic reticulum. C-3 sterol dehydrogenase (4-methylzymosterol), encoded by NSDHL.
- 4-Methylzymosterol intermediate 2 + NADP+ + O2 -> CO2 + H+ + NADPH + zymosterol intermediate 2 in the endoplasmic reticulum. C-4 methyl sterol oxidase, encoded by NSDHL.
- H+ + NADPH + zymosterol intermediate 2 -> NADP+ + zymosterol in the endoplasmic reticulum. C-3 sterol keto reductase (zymosterol), encoded by HSD17B4.
- zymosterol -> Cholesta-7,24-dien-3beta-ol in the endoplasmic reticulum. 3-beta-hydroxysteroid-delta(8),delta(7)-isomerase (EC 5.3.3.5), encoded by EBP.
- Cholesta-7,24-dien-3beta-ol + FADH2 + H+ -> FAD + 5alpha-Cholest-7-en-3beta-ol in the endoplasmic reticulum. 24-dehydrocholesterol reductase [Precursor], encoded by DHCR24.
- H+ + 5alpha-Cholest-7-en-3beta-ol + NADPH + O2 -> 7-Dehydrocholesterol + 2 H2O + NADP+ in the endoplasmic reticulum. Lathosterol oxidase (EC 1.14.21.6), encoded by SC5D.
- 7-Dehydrocholesterol + H+ + NADPH -> Cholesterol + NADP+ in the endoplasmic reticulum. 7-dehydrocholesterol reductase (EC 1.3.1.21), encoded by DHCR7.
- R group 1 Coenzyme A homo sapiens + Cholesterol -> CoA + cholesterol ester in the endoplasmic reticulum. sterol O-acyltransferase (acyl-Coenzyme A: cholesterol acyltransferase) 1, encoded by SOAT1.
- Dimethylallyl diphosphate + Isopentenyl diphosphate -> Geranyl diphosphate + Diphosphate in the peroxisome. dimethylallyltranstransferase (EC 2.5.1.1), encoded by FDPS.
- Geranyl diphosphate + Isopentenyl diphosphate -> Farnesyl diphosphate + Diphosphate in the peroxisome. geranyltranstransferase (EC 2.5.1.10), encoded by FDPS.
- Hydroxymethylglutaryl-CoA -> Acetoacetate + Acetyl-CoA in the mitochondrion. hydroxymethylglutaryl-CoA lyase (EC 4.1.3.4), encoded by HMGCL or HMGCLL1.
- 2 H+ + Lanosterol + 3 NADPH + 3 O2 -> 4,4-dimethylcholesta-8,14,24-trienol + Formate + 4 H2O + 3 NADP+ in the endoplasmic reticulum. cytochrome P450 lanosterol 14-alpha-demethylase, encoded by CYP51A1.
- 2 Farnesyl diphosphate + H+ + NADPH -> NADP+ + 2 Diphosphate + Squalene in the endoplasmic reticulum. Squalene synthase (EC 2.5.1.21), encoded by FDFT1.
- H+ + NADPH + O2 + Squalene -> (S)-Squalene-2,3-epoxide + H2O + NADP+ in the endoplasmic reticulum. Squalene epoxidase, endoplasmic reticular (NADP) (EC 1.14.13.132, 1.14.14.17, 1.14.99.7), encoded by SQLE.